Biosynthesis of ansamycins in Shewanella baltica (strain OS223)
Subsystem of Path2Models BMID000000141996, a genome-scale metabolic model of Shewanella baltica (strain OS223). It holds 1 reaction and 1 gene.
The model assigns no subsystems; reactions are grouped by the KEGG pathway of their KEGG reaction, so a group may be only a fragment of its pathway. Arrows are two-way because the pipeline did not curate directions.

- sedoheptulose 7-phosphate(2-) + 1-deoxy-1-imino-D-erythrose 4-phosphate ⇌ 3-amino-3-deoxy-D-fructose 6-phosphate + D-ribose 5-phosphate in the intracellular. sedoheptulose-7-phosphate:D-glyceraldehyde-3-phosphate glycolaldehydetransferase (EC 2.2.1.-, 2.2.1.1), encoded by Sbal223_3465.